AGORA2 Staphylococcus aureus M0075: Heme synthesis
Organism: Staphylococcus aureus M0075
10 reactions and 10 genes.

1. glutamate-1-semialdehyde aminotransferase, EC 5.4.3.8
   L-Glutamate 1-semialdehyde <-> 5-Amino-4-oxopentanoate  (cytosol)
   Genes: I889_RS07760 or I889_RS08895

2. Porphobilinogen Synthase, EC 4.2.1.24
   2 5-Amino-4-oxopentanoate -> 2 H2O + H+ + Porphobilinogen  (cytosol)
   Genes: I889_RS07765

3. Hydroxymethylbilane Synthase, EC 2.5.1.61, 4.3.1.8
   H2O + 4 Porphobilinogen -> Hydroxymethylbilane + 4 Ammonium  (cytosol)
   Genes: I889_RS07775

4. Uroporphyrinogen-Iii Synthase, EC 4.2.1.75
   Hydroxymethylbilane -> H2O + Uroporphyrinogen III  (cytosol)
   Genes: I889_RS07770

5. Uroporphyrinogen Decarboxylase (Uroporphyrinogen Iii), EC 4.1.1.37
   4 H+ + Uroporphyrinogen III -> 4 CO2 + Coproporphyrinogen III  (cytosol)
   Genes: I889_RS08600

6. Coproporphyrinogen Oxidase (O2 Required), EC 1.3.3.3
   Coproporphyrinogen III + 2 H+ + O2 -> 2 CO2 + 2 H2O + Protoporphyrinogen IX  (cytosol)
   Genes: I889_RS07360

7. protoporphyrin hydrolase, EC 1.3.3.4
   3 O2 + 2 Protoporphyrinogen IX -> 6 H2O + 2 Protoporphyrin  (cytosol)
   Genes: I889_RS08590

8. Ferrochelatase, Cytosol
   Fe2+ + Protoporphyrin -> 2 H+ + Protoheme  (cytosol)
   Genes: I889_RS08595

9. Heme O synthase, EC 2.5.1.-
   Farnesyl diphosphate + H2O + Protoheme -> Heme O + Diphosphate  (cytosol)
   Genes: I889_RS05050

10. uroporphyrinogen decarboxylase (uroporphyrinogen I), EC 4.1.1.37
   UroporphyrinogenI + 4 H+ -> 4 CO2 + Coproporphyrinogen I  (cytosol)
   Genes: I889_RS08600

Genes: I889_RS07360, I889_RS08595, I889_RS07760, I889_RS08895, I889_RS05050, I889_RS07775, I889_RS07765, I889_RS08590, I889_RS07770, I889_RS08600